beta-Alanine metabolism in Shigella boydii serotype 4 (strain Sb227)
Subsystem of Path2Models BMID000000141390, a genome-scale metabolic model of Shigella boydii serotype 4 (strain Sb227). It holds 9 reactions and 11 genes.
The model assigns no subsystems; reactions are grouped by the KEGG pathway of their KEGG reaction, so a group may be only a fragment of its pathway. Arrows are two-way because the pipeline did not curate directions.

- H(+) + 5'-S-methyl-5'-thioadenosine + spermine(4+) ⇌ spermidine(3+) + S-adenosylmethioninaminium in the intracellular. S-adenosylmethioninamine:spermidine 3-aminopropyltransferase (EC 2.5.1.16, 2.5.1.22), encoded by SBO_0110.
- H2O + acryloyl-CoA(4-) ⇌ 3-hydroxypropanoyl-CoA(4-) in the intracellular. 3-Hydroxypropionyl-CoA hydro-lyase (EC 4.2.1.116, 4.2.1.17), encoded by SBO_2379.
- 3-oxopropanoate + L-glutamate ⇌ beta-alanine zwitterion + 2-oxoglutarate in the intracellular. beta-alanine:2-oxoglutarate aminotransferase (EC 2.6.1.19, 2.6.1.55), encoded by SBO_1760.
- H(+) + diphosphate(3-) + AMP + (R)-pantothenate ⇌ beta-alanine zwitterion + ATP + (R)-pantoate in the intracellular. (R)-Pantoate:beta-alanine ligase (AMP-forming) (EC 6.3.2.1), encoded by SBO_0122 or MetaCyc_GJFL_121_MONOMER.
- H(+) + L-aspartate(1-) ⇌ CO(2) + beta-alanine zwitterion in the intracellular. L-aspartate 1-carboxy-lyase (beta-alanine-forming) (EC 4.1.1.11, 4.1.1.15), encoded by SBO_1563 or SBO_3516 or SBO_0120 or MetaCyc_GJFL_119_MONOMER.
- 3-oxopropanoate + L-alanine zwitterion ⇌ beta-alanine zwitterion + pyruvate in the intracellular. L-Alanine:3-oxopropanoate aminotransferase (EC 2.6.1.18), encoded by SBO_1760.
- 2 H(+) + H2O + N-carbamoyl-beta-alaninate ⇌ CO(2) + beta-alanine zwitterion + NH4(+) in the intracellular. N-Carbamoyl-beta-alanine amidohydrolase (EC 3.5.1.6), no gene assigned.
- H(+) + uracil + NADPH ⇌ NADP(+) + 5,6-dihydrouracil in the intracellular. 5,6-Dihydrouracil:NADP+ oxidoreductase (EC 1.3.1.1, 1.3.1.2), no gene assigned.
- H2O + 5,6-dihydrouracil ⇌ H(+) + N-carbamoyl-beta-alaninate in the intracellular. 5,6-Dihydrouracil amidohydrolase (EC 3.5.2.2), encoded by SBO_3111 or MetaCyc_GJFL_3108_MONOMER.

Genes: SBO_3111, MetaCyc_GJFL_3108_MONOMER, SBO_0110, SBO_2379, SBO_1760, SBO_0122, MetaCyc_GJFL_121_MONOMER, SBO_1563, SBO_3516, SBO_0120, MetaCyc_GJFL_119_MONOMER